# Cardiolipin Biosynthesis CL(i-12:0/i-21:0/i-12:0/i-14:0) (SMP0054087, PW054995)

Organism: Homo sapiens
Category: Disease

## Description
Cardiolipin (CL) is an important component of the inner mitochondrial membrane where it constitutes about 20% of the total lipid composition. It is essential for the optimal function of numerous enzymes that are involved in mitochondrial energy metabolism. (Wikipedia) Cardiolipin biosynthesis occurs mainly in the mitochondria, but there also exists an alternative synthesis route for CDP-diacylglycerol that takes place in the endoplasmic reticulum. This second route may supplement this pathway. All membrane-localized enzymes are coloured dark green in the image. First, dihydroxyacetone phosphate (or glycerone phosphate) from glycolysis is used by the cytosolic enzyme glycerol-3-phosphate dehydrogenase [NAD(+)] to synthesize sn-glycerol 3-phosphate. Second, the mitochondrial outer membrane enzyme glycerol-3-phosphate acyltransferase esterifies an acyl-group to the sn-1 position of sn-glycerol 3-phosphate to form 1-acyl-sn-glycerol 3-phosphate (lysophosphatidic acid or LPA). Third, the enzyme 1-acyl-sn-glycerol-3-phosphate acyltransferase converts LPA into phosphatidic acid (PA or 1,2-diacyl-sn-glycerol 3-phosphate) by esterifying an acyl-group to the sn-2 position of the glycerol backbone. PA is then transferred to the inner mitochondrial membrane to continue cardiolipin synthesis. Fourth, magnesium-dependent phosphatidate cytidylyltransferase catalyzes the conversion of PA into CDP-diacylglycerol. Fifth, CDP-diacylglycerol--glycerol-3-phosphate 3-phosphatidyltransferase synthesizes phosphatidylglycerophosphate (PGP). Sixth, phosphatidylglycerophosphatase and protein-tyrosine phosphatase dephosphorylates PGP to form phosphatidylglycerol (PG). Last, cardiolipin synthase catalyzes the synthesis of cardiolipin by transferring a phosphatidyl group from a second CDP-diacylglycerol to PG. It requires a divalent metal cation cofactor. Newly synthesized cardiolipins undergo remodeling, a process carried out by the enzyme tafazzin. A mutated tafazzin gene disrupts this post-synthetic remodeling and causes Barth syndrome (BTHS), an X-linked human disease (PMID: 16973164). BTHS patients seem to lack acyl specificity and consequently, many potential cardiolipin species can exist (PMID: 16226238).

## Reactions
1. NADH + Dihydroxyacetone phosphate + Hydrogen Ion => NAD + Glycerol 3-phosphate; catalysed by Glycerol-3-phosphate dehydrogenase [NAD(+)], cytoplasmic (GPD1)
2. Isododecanoyl-CoA + Glycerol 3-phosphate => Coenzyme A + LPA(i-12:0/0:0); catalysed by Glycerol-3-phosphate acyltransferase 1, mitochondrial (GPAM)
3. LPA(i-12:0/0:0) + Isoheneicosanoyl-CoA => Coenzyme A + PA(i-12:0/i-21:0); catalysed by 1-acyl-sn-glycerol-3-phosphate acyltransferase epsilon (AGPAT5)
4. Cytidine triphosphate + PA(i-12:0/i-21:0) => CDP-DG(i-12:0/i-21:0) + Pyrophosphate; catalysed by Phosphatidate cytidylyltransferase 2 (CDS2); EC 2.7.7.41
5. CDP-DG(i-12:0/i-21:0) + Glycerol 3-phosphate => Cytidine monophosphate + PGP(i-12:0/i-21:0); catalysed by CDP-diacylglycerol--glycerol-3-phosphate 3-phosphatidyltransferase, mitochondrial (PGS1); EC 2.7.8.5
6. Water + PGP(i-12:0/i-21:0) => Phosphate + PG(i-12:0/i-21:0); catalysed by Phosphatidylglycerophosphatase and protein-tyrosine phosphatase 1 (PTPMT1)
7. PG(i-12:0/i-21:0) + CDP-DG(i-12:0/i-14:0) => Cytidine monophosphate + CL(i-12:0/i-21:0/i-12:0/i-14:0); catalysed by Cardiolipin synthase (CRLS1)

## Linked pathways
Glycolysis via Dihydroxyacetone phosphate

## Proteins
Phosphatidate cytidylyltransferase 2 (CDS2, O95674); Cardiolipin synthase (CRLS1, Q9UJA2); CDP-diacylglycerol--glycerol-3-phosphate 3-phosphatidyltransferase, mitochondrial (PGS1, Q32NB8); Glycerol-3-phosphate acyltransferase 1, mitochondrial (GPAM, Q9HCL2); Glycerol-3-phosphate dehydrogenase [NAD(+)], cytoplasmic (GPD1, P21695); Phosphatidylglycerophosphatase and protein-tyrosine phosphatase 1 (PTPMT1, Q8WUK0); 1-acyl-sn-glycerol-3-phosphate acyltransferase epsilon (AGPAT5, Q9NUQ2)

## Metabolites
CDP-DG(i-12:0/i-14:0); CDP-DG(i-12:0/i-21:0); CL(i-12:0/i-21:0/i-12:0/i-14:0); Coenzyme A; Cytidine monophosphate; Cytidine triphosphate; Dihydroxyacetone phosphate; Glycerol 3-phosphate; Hydrogen Ion; Isododecanoyl-CoA; Isoheneicosanoyl-CoA; LPA(i-12:0/0:0); NAD; NADH; PA(i-12:0/i-21:0); PG(i-12:0/i-21:0); PGP(i-12:0/i-21:0); Phosphate; Pyrophosphate; Water

## References
PMID 16678169, PMID 21173190, PMID 22409430, PMID 18238778, PMID 16460752, PMID 24549054, PMID 7772607, PMID 14702039, PMID 17974005